Cardiolipin Biosynthesis CL(15:1(9Z)/16:1(11Z)/16:1(11Z)/25:0) (PW012345)

Organism: Saccharomyces cerevisiae S288C
Source: YMDB

Reactions of these enzymes among the pathway's metabolites:
1. PA(15:1(9Z)/16:1(11Z)) + Hydrogen Ion + Cytidine triphosphate => Pyrophosphate + CDP-DG(15:1(9Z)/16:1(11Z)); enzyme: Phosphatidate cytidylyltransferase (CDS1), Phosphatidate cytidylyltransferase, mitochondrial (TAM41)
2. CDP-DG(15:1(9Z)/16:1(11Z)) + Glycerol 3-phosphate => PGP(15:1(9Z)/16:1(11Z)) + Hydrogen Ion + Cytidine monophosphate; enzyme: CDP-diacylglycerol--glycerol-3-phosphate 3-phosphatidyltransferase (PGS1)
3. PGP(15:1(9Z)/16:1(11Z)) + Water => Phosphate + PG(15:1(9Z)/16:1(11Z)); enzyme: Phosphatidylglycerophosphatase GEP4, mitochondrial (GEP4)
4. PG(15:1(9Z)/16:1(11Z)) + CDP-DG(16:1(11Z)/25:0) => Cytidine monophosphate + Hydrogen Ion + CL(15:1(9Z)/16:1(11Z)/16:1(11Z)/25:0); enzyme: Cardiolipin synthase (CRD1)
5. CL(15:1(9Z)/16:1(11Z)/16:1(11Z)/25:0) => 1-MLCL(0:0/16:0/16:0/16:0); enzyme: Cld1p (N1P9W4)
6. 2-MLCL(16:0/16:0/16:0/0:0) => CL(15:1(9Z)/16:1(11Z)/16:1(11Z)/25:0); enzyme: Taz1p (N1NWI7)

Proteins:
Probable 1-acyl-sn-glycerol-3-phosphate acyltransferase (SLC1, YDL052C, P33333); Glycerol-3-phosphate O-acyltransferase 1 (GPT1, YBL011W, P32784); Glycerol-3-phosphate O-acyltransferase 2 (GPT2, YKR067W, P36148); Lysophospholipid acyltransferase (ALE1, YOR175C, Q08548); CDP-diacylglycerol--glycerol-3-phosphate 3-phosphatidyltransferase (PGS1, YCL004W, P25578); Phosphatidate cytidylyltransferase (CDS1, YBR029C, P38221); Cardiolipin synthase (CRD1, YDL142C, Q07560); Lipase 5 (TGL5, YOR081C, Q12043); Lipase 4 (TGL4, YKR089C, P36165); Phosphatidylglycerophosphatase GEP4, mitochondrial (GEP4, YHR100C, P38812); Taz1p (N1NWI7); Cld1p (N1P9W4); Mitochondrial distribution and morphology protein 35 (MDM35, YKL053C-A, O60200); Mitochondrial distribution and morphology protein 10 (MDM10, YAL010C, P18409); Maintenance of mitochondrial morphology protein 1 (MMM1, YLL006W, P41800); Mitochondrial distribution and morphology protein 34 (MDM34, YGL219C, P53083); Phosphatidate cytidylyltransferase, mitochondrial (TAM41, YGR046W, P53230); Protein UPS1, mitochondrial (UPS1, YLR193C, Q05776); Lysophosphatidic acid:oleoyl-CoA acyltransferase 1 (LOA1, YPR139C, Q06508); Mitochondrial distribution and morphology protein 12 (MDM12, YOL009C, Q92328)

Metabolites:
Coenzyme A; Glycerol 3-phosphate; Pyrophosphate; LPA(16:0/0:0); Cytidine triphosphate; Palmityl-CoA; Dihydroxyacetone phosphate; Cytidine monophosphate; NADPH; NADP; hexadec-2-enoyl-CoA; palmitoyl-CoA; hydron; water; phosphate; PA(16:0/16:1(9Z)); CL(15:1(9Z)/16:1(11Z)/16:1(11Z)/25:0); 1-MLCL(0:0/16:0/16:0/16:0); 2-MLCL(16:0/16:0/16:0/0:0); CDP-DG(15:1(9Z)/16:1(11Z)); CDP-DG(16:1(11Z)/25:0); PA(15:1(9Z)/16:1(11Z)); PGP(15:1(9Z)/16:1(11Z)); PG(15:1(9Z)/16:1(11Z)); Glycerone phosphate